One subsystem of 1950268.0 (lanl/friendlyNets), a genome-scale metabolic model of Caryophanales bacterium UBA3789: 5 reactions and 2 genes.
The model file names no subsystems; reactions are grouped by the subsystem or pathway that their identifiers have in BiGG, VMH, KEGG or MetaCyc, so a group may be only a fragment of its pathway.

1. S-Aminomethyldihydrolipoylprotein:(6S)-tetrahydrofolate aminomethyltransferase (ammonia-forming), EC 2.1.2.10
   5-10-Methenyltetrahydrofolate + H2O <-> 5-Formyltetrahydrofolate + H+  (cytosol)
   Genes: MCI7213296.1

2. 5-methyltetrahydrofolate:NAD+ oxidoreductase, EC 1.5.1.20
   NADH + H+ + 5-10-Methylenetetrahydrofolate -> NAD + 5-Methyltetrahydrofolate  (cytosol)

3. Dihydrofolate:NADP+ oxidoreductase, EC 1.5.1.3
   Folate + NADPH + H+ -> Dihydrofolate + NADP  (cytosol)

4. 5,6,7,8-Tetrahydrofolate:NADP+ oxidoreductase, EC 1.5.1.3
   NADPH + H+ + Dihydrofolate -> NADP + Tetrahydrofolate  (cytosol)

5. Formate:tetrahydrofolate ligase (ADP-forming), EC 6.3.4.3
   ATP + Formate + Tetrahydrofolate -> 10-Formyltetrahydrofolate + ADP + Phosphate  (cytosol)
   Genes: MCI7212942.1

Subsystem: One carbon pool by folate